iHol (Cecilio8422/iHol_GSMM): phosphopantothenate biosynthesis I
Organism: an organism or community that the file does not name
3 reactions and 5 genes.

reaction | equation | compartment | EC | gene rule | PMID
_3_CH3_2_OXOBUTANOATE_OH_CH3_XFER_RXN_L2R: 3-CH3-2-OXOBUTANOATE-OH-CH3-XFER-RXN | 2-oxoisovalerate + 5,10-methylene-THF + H2O => 2-dehydropantoate + 2 H+ + tetrahydrofolate | cytosol | 2.1.2.11 | Rhimi1_1_266611 | -
_2_DEHYDROPANTOATE_REDUCT_RXN_R2L: 2-DEHYDROPANTOATE-REDUCT-RXN | 2-dehydropantoate + NADPH + H+ => L-pantoate + NADP+ | cytosol | 1.1.1.169 | (Rhimi1_1_274911 and Rhimi1_1_274910) or Rhimi1_1_234248 | -
PANTOATE_BETA_ALANINE_LIG_RXN_L2R: PANTOATE-BETA-ALANINE-LIG-RXN | ATP + beta-alanine + L-pantoate => AMP + (R)-pantothenate + diphosphate + H+ | cytosol | 6.3.2.1 | Rhimi1_1_127779 | -

Genes: Rhimi1_1_266611, Rhimi1_1_127779, Rhimi1_1_274911, Rhimi1_1_274910, Rhimi1_1_234248